One subsystem of AGORA2 Pseudomonas psychrophila HA 4, a genome-scale metabolic model of Pseudomonas psychrophila HA 4, version 2.01: 4 reactions and 7 genes.
Reactions are grouped by the subsystem they have in other AGORA2 strains.

1. Aminobutyraldehyde Dehydrogenase, EC 1.2.1.-, 1.2.1.19, 1.2.1.3
   4-Aminobutanal + H2O + NAD+ -> 4-Aminobutanoate + 2 H+ + NADH  (cytoplasm)
   Genes: B347_RS0108070 or B347_RS0113770 or B347_RS0112565 or B347_RS0122815

2. 4-Aminobutyraldehyde:nad[c]+ oxidoreductase, EC 1.2.1.3
   4-Aminobutanal + H2O + NADP+ <-> 4-Aminobutanoate + 2 H+ + NADPH  (cytoplasm)
   Genes: B347_RS0108070 or B347_RS0113770 or B347_RS0112565 or B347_RS0122815

3. Beta-Aminopropion Aldehyde:NAD+ Oxidoreductase
   beta-Aminopropion aldehyde + H2O + NAD+ -> beta-alanine + 2 H+ + NADH  (cytoplasm)
   Genes: B347_RS0108070 or B347_RS0113770 or B347_RS0112565 or B347_RS0122815

4. B-alanine-pyruvate aminotransferase, EC 2.6.1.18
   beta-alanine + Pyruvate <-> L-alanine + 3-oxopropanoate  (cytoplasm)
   Genes: B347_RS0105665 or B347_RS0105120 or B347_RS0116485

Subsystem: Beta-alanine metabolism